One subsystem of AGORA 1.03 Brachybacterium paraconglomeratum LC44, a genome-scale metabolic model of Brachybacterium paraconglomeratum LC44: 131 reactions and 23 genes.

1. enoyl-[acyl-carrier-protein] reductase (NADPH) (n-C10:0), EC 2.3.1.86
   H+ + NADPH + trans-Dec-2-enoyl-[acyl-carrier protein] -> Decanoyl-ACP (n-C10:0ACP) + NADP+  (cytosol)
   Genes: g.23654.CDS.756

2. 3-oxoacyl-[acyl-carrier-protein] synthase (n-C12:0), EC 2.3.1.86
   Decanoyl-ACP (n-C10:0ACP) + H+ + Malonyl-[acyl-carrier protein] -> 3-Oxododecanoyl-[acyl-carrier protein] + acyl carrier protein + CO2  (cytosol)
   Genes: ((g.23654.CDS.294 or g.23654.CDS.2533) and g.23654.CDS.2768) or g.23654.CDS.3059

3. 3-oxoacyl-[acyl-carrier-protein] reductase (n-C12:0), EC 1.1.1.100, 2.3.1.-, 2.3.1.85
   3-Oxododecanoyl-[acyl-carrier protein] + H+ + NADPH <-> (R)-3-Hydroxydodecanoyl-[acyl-carrier protein] + NADP+  (cytosol)
   Genes: g.23654.CDS.1963 or g.23654.CDS.2696 or g.23654.CDS.1457 or g.23654.CDS.2553 or g.23654.CDS.2976 or g.23654.CDS.2929 or g.23654.CDS.326 or g.23654.CDS.1160 or g.23654.CDS.2953 or g.23654.CDS.2959

4. acyl-[acyl-carrier-protein] synthetase  (n-C12:0), EC 6.2.1.
   acyl carrier protein + ATP + laurate -> AMP + Dodecanoyl-ACP (n-C12:0ACP) + Diphosphate  (cytosol)

5. 3-oxoacyl-[acyl-carrier-protein] synthase (n-C14:0), EC 2.3.1.86
   Dodecanoyl-ACP (n-C12:0ACP) + H+ + Malonyl-[acyl-carrier protein] -> 3-Oxotetradecanoyl-[acyl-carrier protein] + acyl carrier protein + CO2  (cytosol)
   Genes: (g.23654.CDS.2768 and (g.23654.CDS.294 or g.23654.CDS.2533)) or g.23654.CDS.3059

6. 3-oxoacyl-[acyl-carrier-protein] reductase (n-C14:0), EC 1.1.1.100, 2.3.1.-, 2.3.1.85
   3-Oxotetradecanoyl-[acyl-carrier protein] + H+ + NADPH <-> (R)-3-Hydroxytetradecanoyl-[acyl-carrier protein] + NADP+  (cytosol)
   Genes: g.23654.CDS.2953 or g.23654.CDS.2959 or g.23654.CDS.326 or g.23654.CDS.1160 or g.23654.CDS.1457 or g.23654.CDS.2553 or g.23654.CDS.2976 or g.23654.CDS.2929 or g.23654.CDS.1963 or g.23654.CDS.2696

7. Fatty-acyl-ACP synthase (n-C14:0ACP), reversed
   acyl carrier protein + CO2 + H2O + Myristoyl-ACP (n-C14:0ACP) + 2 NADP+ -> Dodecanoyl-ACP (n-C12:0ACP) + 3 H+ + Malonyl-[acyl-carrier protein] + 2 NADPH  (cytosol)
   Genes: unknown gene

8. 3-oxoacyl-[acyl-carrier-protein] synthase (n-C10:0), EC 2.3.1.86
   H+ + Malonyl-[acyl-carrier protein] + Octanoyl-ACP (n-C8:0ACP) -> 3-Oxodecanoyl-[acyl-carrier protein] + acyl carrier protein + CO2  (cytosol)
   Genes: (g.23654.CDS.2768 and (g.23654.CDS.2533 or g.23654.CDS.294)) or g.23654.CDS.3059

9. 3-oxoacyl-[acyl-carrier-protein] reductase (n-C10:0), EC 1.1.1.100, 2.3.1.-, 2.3.1.85
   3-Oxodecanoyl-[acyl-carrier protein] + H+ + NADPH <-> (R)-3-Hydroxydecanoyl-[acyl-carrier protein] + NADP+  (cytosol)
   Genes: g.23654.CDS.2953 or g.23654.CDS.2959 or g.23654.CDS.326 or g.23654.CDS.1160 or g.23654.CDS.1457 or g.23654.CDS.2929 or g.23654.CDS.2976 or g.23654.CDS.2553 or g.23654.CDS.1963 or g.23654.CDS.2696

10. 10-methyl-undecanoyl-ACPmalonyl-[acyl-carrier-protein] C-acyltransferase (decarboxylating)
   10-methyl-undecanoyl-ACP + H+ + Malonyl-[acyl-carrier protein] -> 12-methyl-3-oxo-tridecanoyl-ACP + acyl carrier protein + CO2  (cytosol)
   Genes: g.23654.CDS.2768 and (g.23654.CDS.294 or g.23654.CDS.2533)

11. 12-methyl-3-oxo-tridecanoyl-ACPNADP+ oxidoreductase
   12-methyl-3-oxo-tridecanoyl-ACP + H+ + NADPH <-> 12-methyl-3-hydroxy-tridecanoyl-ACP + NADP+  (cytosol)
   Genes: g.23654.CDS.1457 or g.23654.CDS.2929 or g.23654.CDS.2976 or g.23654.CDS.2553 or g.23654.CDS.1963 or g.23654.CDS.2696 or g.23654.CDS.2953 or g.23654.CDS.2959 or g.23654.CDS.326 or g.23654.CDS.1160

12. 10-methyl-dodecanoyl-ACPmalonyl-[acyl-carrier-protein] C-acyltransferase (decarboxylating)
   10-methyl-dodecanoyl-ACP + H+ + Malonyl-[acyl-carrier protein] -> 12-methyl-3-oxo-tetra-decanoyl-ACP + acyl carrier protein + CO2  (cytosol)
   Genes: (g.23654.CDS.294 or g.23654.CDS.2533) and g.23654.CDS.2768

13. 12-methyl-3-oxo-tetra-decanoyl-ACPNADP+ oxidoreductase
   12-methyl-3-oxo-tetra-decanoyl-ACP + H+ + NADPH <-> 12-methyl-3-hydroxy-tetra-decanoyl-ACP + NADP+  (cytosol)
   Genes: g.23654.CDS.1160 or g.23654.CDS.326 or g.23654.CDS.2959 or g.23654.CDS.2953 or g.23654.CDS.2696 or g.23654.CDS.1963 or g.23654.CDS.2976 or g.23654.CDS.2929 or g.23654.CDS.2553 or g.23654.CDS.1457

14. 12-methyl-3-hydroxy-tetra-decanoyl-ACP hydro-lyase
   12-methyl-3-hydroxy-tetra-decanoyl-ACP -> 12-methyl-trans-tetra-dec-2-enoyl-ACP + H2O  (cytosol)
   Genes: unknown gene

15. 12mtmrs2eACP[c][e]:nad[c]P+ oxidoreductase (A-specific)
   12-methyl-trans-tetra-dec-2-enoyl-ACP + H+ + NADPH -> 12-methyl-tetra-decanoyl-ACP + NADP+  (cytosol)
   Genes: g.23654.CDS.756

16. 12-methyl-tetra-decanoyl-ACPmalonyl-[acyl-carrier-protein] C-acyltransferase (decarboxylating)
   12-methyl-tetra-decanoyl-ACP + H+ + Malonyl-[acyl-carrier protein] -> 14-methyl-3-oxo-hexa-decanoyl-ACP + acyl carrier protein + CO2  (cytosol)
   Genes: g.23654.CDS.2768 and (g.23654.CDS.294 or g.23654.CDS.2533)

17. 14-methyl-3-oxo-hexa-decanoyl-ACPNADP+ oxidoreductase
   14-methyl-3-oxo-hexa-decanoyl-ACP + H+ + NADPH <-> 14-methyl-3-hydroxy-hexa-decanoyl-ACP + NADP+  (cytosol)
   Genes: g.23654.CDS.326 or g.23654.CDS.1160 or g.23654.CDS.2953 or g.23654.CDS.2959 or g.23654.CDS.1963 or g.23654.CDS.2696 or g.23654.CDS.1457 or g.23654.CDS.2553 or g.23654.CDS.2976 or g.23654.CDS.2929

18. 14-methyl-3-hydroxy-hexa-decanoyl-ACP hydro-lyase
   14-methyl-3-hydroxy-hexa-decanoyl-ACP -> 14-methyl-trans-hexa-dec-2-enoyl-ACP + H2O  (cytosol)
   Genes: unknown gene

19. 14mtpalm2eACP[c][e]:nad[c]P+ oxidoreductase (A-specific)
   14-methyl-trans-hexa-dec-2-enoyl-ACP + H+ + NADPH -> 14-methyl-hexa-decanoyl-ACP + NADP+  (cytosol)
   Genes: g.23654.CDS.756

20. 11-methyl-dodecanoyl-ACPmalonyl-[acyl-carrier-protein] C-acyltransferase (decarboxylating)
   11-methyl-dodecanoyl-ACP + H+ + Malonyl-[acyl-carrier protein] -> 13-methyl-3-oxo-tetra-decanoyl-ACP + acyl carrier protein + CO2  (cytosol)
   Genes: (g.23654.CDS.2533 or g.23654.CDS.294) and g.23654.CDS.2768

21. 13-methyl-3-oxo-tetra-decanoyl-ACPNADP+ oxidoreductase
   13-methyl-3-oxo-tetra-decanoyl-ACP + H+ + NADPH <-> 13-methyl-3-hydroxy-tetra-decanoyl-ACP + NADP+  (cytosol)
   Genes: g.23654.CDS.2959 or g.23654.CDS.2953 or g.23654.CDS.1160 or g.23654.CDS.326 or g.23654.CDS.2976 or g.23654.CDS.2929 or g.23654.CDS.2553 or g.23654.CDS.1457 or g.23654.CDS.2696 or g.23654.CDS.1963

22. 13-methyl-3-hydroxy-tetra-decanoyl-ACP hydro-lyase
   13-methyl-3-hydroxy-tetra-decanoyl-ACP -> 13-methyl-trans-tetra-dec-2-enoyl-ACP + H2O  (cytosol)
   Genes: unknown gene

23. 13mtmrs2eACP[c][e]:nad[c]P+ oxidoreductase (A-specific)
   13-methyl-trans-tetra-dec-2-enoyl-ACP + H+ + NADPH -> 13-methyl-tetra-decanoyl-ACP + NADP+  (cytosol)
   Genes: g.23654.CDS.756

24. 13-methyl-tetra-decanoyl-ACPmalonyl-[acyl-carrier-protein] C-acyltransferase (decarboxylating)
   13-methyl-tetra-decanoyl-ACP + H+ + Malonyl-[acyl-carrier protein] -> 15-methyl-3-oxo-hexa-decanoyl-ACP + acyl carrier protein + CO2  (cytosol)
   Genes: g.23654.CDS.2768 and (g.23654.CDS.294 or g.23654.CDS.2533)

25. 15-methyl-3-oxo-hexa-decanoyl-ACPNADP+ oxidoreductase
   15-methyl-3-oxo-hexa-decanoyl-ACP + H+ + NADPH <-> 15-methyl-3-hydroxy-hexa-decanoyl-ACP + NADP+  (cytosol)
   Genes: g.23654.CDS.1457 or g.23654.CDS.2929 or g.23654.CDS.2976 or g.23654.CDS.2553 or g.23654.CDS.1963 or g.23654.CDS.2696 or g.23654.CDS.2953 or g.23654.CDS.2959 or g.23654.CDS.326 or g.23654.CDS.1160

26. 15-methyl-3-hydroxy-hexa-decanoyl-ACP hydro-lyase
   15-methyl-3-hydroxy-hexa-decanoyl-ACP -> 15-methyl-trans-hexa-dec-2-enoyl-ACP + H2O  (cytosol)
   Genes: unknown gene

27. 15mtpalm2eACP[c][e]:nad[c]P+ oxidoreductase (A-specific)
   15-methyl-trans-hexa-dec-2-enoyl-ACP + H+ + NADPH -> 15-methyl-hexa-decanoyl-ACP + NADP+  (cytosol)
   Genes: g.23654.CDS.756

28. 3-oxoacyl-[acyl-carrier-protein] synthase (n-C12:1), EC 2.3.1.41
   cis-dec-3-enoyl-[acyl-carrier protein] (n-C10:1) + H+ + Malonyl-[acyl-carrier protein] -> 3-oxo-cis-dodec-5-enoyl-[acyl-carrier protein] + acyl carrier protein + CO2  (cytosol)

29. 12-methyl-tridecanoyl-ACPmalonyl-[acyl-carrier-protein] C-acyltransferase (decarboxylating)
   12-methyl-tridecanoyl-ACP + H+ + Malonyl-[acyl-carrier protein] -> 14-methyl-3-oxo-pentadecanoyl-ACP + acyl carrier protein + CO2  (cytosol)
   Genes: g.23654.CDS.2768 and (g.23654.CDS.2533 or g.23654.CDS.294)

30. 14-methyl-3-oxo-pentadecanoyl-ACPNADP+ oxidoreductase
   14-methyl-3-oxo-pentadecanoyl-ACP + H+ + NADPH <-> 14-methyl-3-hydroxy-pentadecanoyl-ACP + NADP+  (cytosol)
   Genes: g.23654.CDS.1457 or g.23654.CDS.2553 or g.23654.CDS.2976 or g.23654.CDS.2929 or g.23654.CDS.1963 or g.23654.CDS.2696 or g.23654.CDS.2953 or g.23654.CDS.2959 or g.23654.CDS.326 or g.23654.CDS.1160

31. 3-oxoacyl-[acyl-carrier-protein] synthase (n-C14:1), EC 2.3.1.41
   cis-dodec-5-enoyl-[acyl-carrier protein] (n-C12:1) + H+ + Malonyl-[acyl-carrier protein] -> 3-oxo-cis-myristol-7-eoyl-[acyl-carrier protein] + acyl carrier protein + CO2  (cytosol)

32. 3-oxoacyl-[acyl-carrier-protein] synthase (n-C16:0), EC 2.3.1.86
   H+ + Malonyl-[acyl-carrier protein] + Myristoyl-ACP (n-C14:0ACP) -> 3-Oxohexadecanoyl-[acyl-carrier protein] + acyl carrier protein + CO2  (cytosol)
   Genes: (g.23654.CDS.2768 and (g.23654.CDS.294 or g.23654.CDS.2533)) or g.23654.CDS.3059

33. 3-oxoacyl-[acyl-carrier-protein] reductase (n-C16:0), EC 1.1.1.100, 2.3.1.-, 2.3.1.85
   3-Oxohexadecanoyl-[acyl-carrier protein] + H+ + NADPH <-> R-3-hydroxypalmitoyl-[acyl-carrier protein] + NADP+  (cytosol)
   Genes: g.23654.CDS.1457 or g.23654.CDS.2929 or g.23654.CDS.2976 or g.23654.CDS.2553 or g.23654.CDS.1963 or g.23654.CDS.2696 or g.23654.CDS.2953 or g.23654.CDS.2959 or g.23654.CDS.326 or g.23654.CDS.1160

34. 3-oxoacyl-[acyl-carrier-protein] synthase (n-C16:1), EC 2.3.1.41
   H+ + Malonyl-[acyl-carrier protein] + cis-tetradec-7-enoyl-[acyl-carrier protein] (n-C14:1) -> 3-oxo-cis-palm-9-eoyl-[acyl-carrier protein] + acyl carrier protein + CO2  (cytosol)

35. 3-oxoacyl-[acyl-carrier-protein] synthase (n-C18:0), EC 2.3.1.41
   H+ + Malonyl-[acyl-carrier protein] + Palmitoyl-ACP (n-C16:0ACP) -> 3-Oxooctadecanoyl-[acyl-carrier protein] + acyl carrier protein + CO2  (cytosol)
   Genes: g.23654.CDS.2768 and (g.23654.CDS.294 or g.23654.CDS.2533)

36. 3-oxoacyl-[acyl-carrier-protein] reductase (n-C18:0), EC 1.1.1.100
   3-Oxooctadecanoyl-[acyl-carrier protein] + H+ + NADPH <-> (R)-3-Hydroxyoctadecanoyl-[acyl-carrier protein] + NADP+  (cytosol)
   Genes: g.23654.CDS.2959 or g.23654.CDS.2953 or g.23654.CDS.1160 or g.23654.CDS.326 or g.23654.CDS.2553 or g.23654.CDS.2976 or g.23654.CDS.2929 or g.23654.CDS.1457 or g.23654.CDS.2696 or g.23654.CDS.1963

37. 3-oxoacyl-[acyl-carrier-protein] synthase (n-C18:1), EC 2.3.1.179
   H+ + cis-hexadec-9-enoyl-[acyl-carrier protein] (n-C16:1) + Malonyl-[acyl-carrier protein] -> 3-oxo-cis-vacc-11-enoyl-[acyl-carrier protein] + acyl carrier protein + CO2  (cytosol)

38. 2-methylpropionyl-ACPmalonyl-[acyl-carrier-protein] C-acyltransferase (decarboxylating)
   2-methylpropionyl-ACP,isobutyryl-ACP + H+ + Malonyl-[acyl-carrier protein] -> 4-methyl-3-oxo-pentanoyl-ACP + acyl carrier protein + CO2  (cytosol)
   Genes: g.23654.CDS.2768 and (g.23654.CDS.294 or g.23654.CDS.2533)

39. 4-methyl-3-oxo-pentanoyl-ACPNADP+ oxidoreductase
   4-methyl-3-oxo-pentanoyl-ACP + H+ + NADPH <-> 4-methyl-3-hydroxy-pentanoyl-ACP + NADP+  (cytosol)
   Genes: g.23654.CDS.1160 or g.23654.CDS.326 or g.23654.CDS.2959 or g.23654.CDS.2953 or g.23654.CDS.2696 or g.23654.CDS.1963 or g.23654.CDS.2929 or g.23654.CDS.2976 or g.23654.CDS.2553 or g.23654.CDS.1457

40. 3-methylbutanoyl-ACPmalonyl-[acyl-carrier-protein] C-acyltransferase (decarboxylating)
   3-methylbutanoyl-ACP,isovaleryl-ACP + H+ + Malonyl-[acyl-carrier protein] -> 5-methyl-3-oxo-hexanoyl-ACP + acyl carrier protein + CO2  (cytosol)
   Genes: (g.23654.CDS.294 or g.23654.CDS.2533) and g.23654.CDS.2768

41. 5-methyl-3-oxo-hexanoyl-ACPNADP+ oxidoreductase
   5-methyl-3-oxo-hexanoyl-ACP + H+ + NADPH <-> 5-methyl-3-hydroxy-hexanoyl-ACP + NADP+  (cytosol)
   Genes: g.23654.CDS.2953 or g.23654.CDS.2959 or g.23654.CDS.326 or g.23654.CDS.1160 or g.23654.CDS.1457 or g.23654.CDS.2929 or g.23654.CDS.2976 or g.23654.CDS.2553 or g.23654.CDS.1963 or g.23654.CDS.2696

42. 5-methyl-3-hydroxy-hexanoyl-ACP hydro-lyase
   5-methyl-3-hydroxy-hexanoyl-ACP -> 5-methyl-trans-hex-2-enoyl-ACP + H2O  (cytosol)
   Genes: unknown gene

43. 5mthex2eACP[c][e]:nad[c]P+ oxidoreductase (A-specific)
   5-methyl-trans-hex-2-enoyl-ACP + H+ + NADPH -> 5-methyl-hexanoyl-ACP + NADP+  (cytosol)
   Genes: g.23654.CDS.756

44. 5-methyl-hexanoyl-ACPmalonyl-[acyl-carrier-protein] C-acyltransferase (decarboxylating)
   5-methyl-hexanoyl-ACP + H+ + Malonyl-[acyl-carrier protein] -> 7-methyl-3-oxo-octanoyl-ACP + acyl carrier protein + CO2  (cytosol)
   Genes: (g.23654.CDS.2533 or g.23654.CDS.294) and g.23654.CDS.2768

45. 7-methyl-3-oxo-octanoyl-ACPNADP+ oxidoreductase
   7-methyl-3-oxo-octanoyl-ACP + H+ + NADPH <-> 7-methyl-3-hydroxy-octanoyl-ACP + NADP+  (cytosol)
   Genes: g.23654.CDS.1457 or g.23654.CDS.2553 or g.23654.CDS.2976 or g.23654.CDS.2929 or g.23654.CDS.1963 or g.23654.CDS.2696 or g.23654.CDS.2953 or g.23654.CDS.2959 or g.23654.CDS.326 or g.23654.CDS.1160

46. 7-methyl-3-hydroxy-octanoyl-ACP hydro-lyase
   7-methyl-3-hydroxy-octanoyl-ACP -> 7-methyl-trans-oct-2-enoyl-ACP + H2O  (cytosol)
   Genes: unknown gene

47. 7mtoct2eACP[c][e]:nad[c]P+ oxidoreductase (A-specific)
   7-methyl-trans-oct-2-enoyl-ACP + H+ + NADPH -> 7-methyl-octanoyl-ACP + NADP+  (cytosol)
   Genes: g.23654.CDS.756

48. 7-methyl-octanoyl-ACPmalonyl-[acyl-carrier-protein] C-acyltransferase (decarboxylating)
   7-methyl-octanoyl-ACP + H+ + Malonyl-[acyl-carrier protein] -> 9-methyl-3-oxo-decanoyl-ACP + acyl carrier protein + CO2  (cytosol)
   Genes: (g.23654.CDS.2533 or g.23654.CDS.294) and g.23654.CDS.2768

49. 9-methyl-3-oxo-decanoyl-ACPNADP+ oxidoreductase
   9-methyl-3-oxo-decanoyl-ACP + H+ + NADPH <-> 9-methyl-3-hydroxy-decanoyl-ACP + NADP+  (cytosol)
   Genes: g.23654.CDS.1457 or g.23654.CDS.2976 or g.23654.CDS.2929 or g.23654.CDS.2553 or g.23654.CDS.1963 or g.23654.CDS.2696 or g.23654.CDS.2953 or g.23654.CDS.2959 or g.23654.CDS.326 or g.23654.CDS.1160

50. 9-methyl-3-hydroxy-decanoyl-ACP hydro-lyase
   9-methyl-3-hydroxy-decanoyl-ACP -> 9-methyl-trans-dec-2-enoyl-ACP + H2O  (cytosol)
   Genes: unknown gene

51. 9mtdec2eACP[c][e]:nad[c]P+ oxidoreductase (A-specific
   9-methyl-trans-dec-2-enoyl-ACP + H+ + NADPH -> 9-methyl-decanoyl-ACP + NADP+  (cytosol)
   Genes: g.23654.CDS.756

52. 9-methyl-decanoyl-ACPmalonyl-[acyl-carrier-protein] C-acyltransferase (decarboxylating)
   9-methyl-decanoyl-ACP + H+ + Malonyl-[acyl-carrier protein] -> 11-methyl-3-oxo-dodecanoyl-ACP + acyl carrier protein + CO2  (cytosol)
   Genes: g.23654.CDS.2768 and (g.23654.CDS.2533 or g.23654.CDS.294)

53. 11-methyl-3-oxo-dodecanoyl-ACPNADP+ oxidoreductase
   11-methyl-3-oxo-dodecanoyl-ACP + H+ + NADPH <-> 11-methyl-3-hydroxy-dodecanoyl-ACP + NADP+  (cytosol)
   Genes: g.23654.CDS.326 or g.23654.CDS.1160 or g.23654.CDS.2953 or g.23654.CDS.2959 or g.23654.CDS.1963 or g.23654.CDS.2696 or g.23654.CDS.1457 or g.23654.CDS.2929 or g.23654.CDS.2976 or g.23654.CDS.2553

54. 11-methyl-3-hydroxy-dodecanoyl-ACP hydro-lyase
   11-methyl-3-hydroxy-dodecanoyl-ACP -> 11-methyl-trans-dodec-2-enoyl-ACP + H2O  (cytosol)
   Genes: unknown gene

55. 11mtddec2eACP[c][e]:nad[c]P+ oxidoreductase (A-specific)
   11-methyl-trans-dodec-2-enoyl-ACP + H+ + NADPH -> 11-methyl-dodecanoyl-ACP + NADP+  (cytosol)
   Genes: g.23654.CDS.756

56. 4-methyl-3-oxo-hexanoyl-ACPmalonyl-[acyl-carrier-protein] C-acyltransferase (decarboxylating)
   2-methylbutanoyl-ACP,2-methylbutyryl-ACP + H+ + Malonyl-[acyl-carrier protein] -> 4-methyl-3-oxo-hexanoyl-ACP + acyl carrier protein + CO2  (cytosol)
   Genes: (g.23654.CDS.294 or g.23654.CDS.2533) and g.23654.CDS.2768

57. 4-methyl-3-oxo-hexanoyl-ACPNADP+ oxidoreductase
   4-methyl-3-oxo-hexanoyl-ACP + H+ + NADPH <-> 4-methyl-3-hydroxy-hexanoyl-ACP + NADP+  (cytosol)
   Genes: g.23654.CDS.326 or g.23654.CDS.1160 or g.23654.CDS.2953 or g.23654.CDS.2959 or g.23654.CDS.1963 or g.23654.CDS.2696 or g.23654.CDS.1457 or g.23654.CDS.2553 or g.23654.CDS.2976 or g.23654.CDS.2929

58. 4-methyl-3-hydroxy-hexanoyl-ACP hydro-lyase
   4-methyl-3-hydroxy-hexanoyl-ACP -> 4-methyl-trans-hex-2-enoyl-ACP + H2O  (cytosol)
   Genes: unknown gene

59. 4mthex2eACP[c][e]:nad[c]P+ oxidoreductase (A-specific)
   4-methyl-trans-hex-2-enoyl-ACP + H+ + NADPH -> 4-methyl-hexanoyl-ACP + NADP+  (cytosol)
   Genes: g.23654.CDS.756

60. 4-methyl-hexanoyl-ACPmalonyl-[acyl-carrier-protein] C-acyltransferase (decarboxylating)
   4-methyl-hexanoyl-ACP + H+ + Malonyl-[acyl-carrier protein] -> 6-methyl-3-oxo-octanoyl-ACP + acyl carrier protein + CO2  (cytosol)
   Genes: (g.23654.CDS.294 or g.23654.CDS.2533) and g.23654.CDS.2768

61. 6-methyl-3-oxo-octanoyl-ACPNADP+ oxidoreductase
   6-methyl-3-oxo-octanoyl-ACP + H+ + NADPH <-> 6-methyl-3-hydroxy-octanoyl-ACP + NADP+  (cytosol)
   Genes: g.23654.CDS.1963 or g.23654.CDS.2696 or g.23654.CDS.1457 or g.23654.CDS.2553 or g.23654.CDS.2976 or g.23654.CDS.2929 or g.23654.CDS.326 or g.23654.CDS.1160 or g.23654.CDS.2953 or g.23654.CDS.2959

62. 6-methyl-3-hydroxy-octanoyl-ACP hydro-lyase
   6-methyl-3-hydroxy-octanoyl-ACP -> 6-methyl-trans-oct-2-enoyl-ACP + H2O  (cytosol)
   Genes: unknown gene

63. 6mtoct2eACP[c][e]:nad[c]P+ oxidoreductase (A-specific)
   6-methyl-trans-oct-2-enoyl-ACP + H+ + NADPH -> 6-methyl-octanoyl-ACP + NADP+  (cytosol)
   Genes: g.23654.CDS.756

64. 6-methyl-octanoyl-ACPmalonyl-[acyl-carrier-protein] C-acyltransferase (decarboxylating)
   6-methyl-octanoyl-ACP + H+ + Malonyl-[acyl-carrier protein] -> 8-methyl-3-oxo-decanoyl-ACP + acyl carrier protein + CO2  (cytosol)
   Genes: (g.23654.CDS.294 or g.23654.CDS.2533) and g.23654.CDS.2768

65. 8-methyl-3-oxo-decanoyl-ACPNADP+ oxidoreductase
   8-methyl-3-oxo-decanoyl-ACP + H+ + NADPH <-> 8-methyl-3-hydroxy-decanoyl-ACP + NADP+  (cytosol)
   Genes: g.23654.CDS.2959 or g.23654.CDS.2953 or g.23654.CDS.1160 or g.23654.CDS.326 or g.23654.CDS.2553 or g.23654.CDS.2929 or g.23654.CDS.2976 or g.23654.CDS.1457 or g.23654.CDS.2696 or g.23654.CDS.1963

66. 8-methyl-3-hydroxy-decanoyl-ACP hydro-lyase
   8-methyl-3-hydroxy-decanoyl-ACP -> 8-methyl-trans-dec-2-enoyl-ACP + H2O  (cytosol)
   Genes: unknown gene

67. 8mtdec2eACP[c][e]:nad[c]P+ oxidoreductase (A-specific)
   8-methyl-trans-dec-2-enoyl-ACP + H+ + NADPH -> 8-methyl-decanoyl-ACP + NADP+  (cytosol)
   Genes: g.23654.CDS.756

68. 8-methyl-decanoyl-ACPmalonyl-[acyl-carrier-protein] C-acyltransferase (decarboxylating)
   8-methyl-decanoyl-ACP + H+ + Malonyl-[acyl-carrier protein] -> 10-methyl-3-oxo-dodecanoyl-ACP + acyl carrier protein + CO2  (cytosol)
   Genes: g.23654.CDS.2768 and (g.23654.CDS.294 or g.23654.CDS.2533)

69. 10-methyl-3-oxo-dodecanoyl-ACPNADP+ oxidoreductase
   10-methyl-3-oxo-dodecanoyl-ACP + H+ + NADPH <-> 10-methyl-3-hydroxy-dodecanoyl-ACP + NADP+  (cytosol)
   Genes: g.23654.CDS.1457 or g.23654.CDS.2553 or g.23654.CDS.2929 or g.23654.CDS.2976 or g.23654.CDS.1963 or g.23654.CDS.2696 or g.23654.CDS.2953 or g.23654.CDS.2959 or g.23654.CDS.326 or g.23654.CDS.1160

70. 10-methyl-3-hydroxy-dodecanoyl-ACP hydro-lyase
   10-methyl-3-hydroxy-dodecanoyl-ACP -> 10-methyl-trans-dodec-2-enoyl-ACP + H2O  (cytosol)
   Genes: unknown gene

71. 10mtddec2eACP[c][e]:nad[c]P+ oxidoreductase (A-specific)
   10-methyl-trans-dodec-2-enoyl-ACP + H+ + NADPH -> 10-methyl-dodecanoyl-ACP + NADP+  (cytosol)
   Genes: g.23654.CDS.756

72. 4-methyl-pentanoyl-ACPmalonyl-[acyl-carrier-protein] C-acyltransferase (decarboxylating)
   4-methyl-pentanoyl-ACP + H+ + Malonyl-[acyl-carrier protein] -> 6-methyl-3-oxo-heptanoyl-ACP + acyl carrier protein + CO2  (cytosol)
   Genes: (g.23654.CDS.294 or g.23654.CDS.2533) and g.23654.CDS.2768

73. 6-methyl-3-oxo-heptanoyl-ACPNADP+ oxidoreductase
   6-methyl-3-oxo-heptanoyl-ACP + H+ + NADPH <-> 6-methyl-3-hydroxy-heptanoyl-ACP + NADP+  (cytosol)
   Genes: g.23654.CDS.2553 or g.23654.CDS.2929 or g.23654.CDS.2976 or g.23654.CDS.1457 or g.23654.CDS.2696 or g.23654.CDS.1963 or g.23654.CDS.2959 or g.23654.CDS.2953 or g.23654.CDS.1160 or g.23654.CDS.326

74. 3-oxoacyl-[acyl-carrier-protein] synthase (n-C6:0), EC 2.3.1.86
   Butyryl-ACP (n-C4:0ACP) + H+ + Malonyl-[acyl-carrier protein] -> 3-Oxohexanoyl-[acyl-carrier protein] + acyl carrier protein + CO2  (cytosol)
   Genes: (g.23654.CDS.2768 and (g.23654.CDS.2533 or g.23654.CDS.294)) or g.23654.CDS.3059

75. 3-oxoacyl-[acyl-carrier-protein] reductase (n-C6:0), EC 1.1.1.100, 2.3.1.-, 2.3.1.85
   3-Oxohexanoyl-[acyl-carrier protein] + H+ + NADPH <-> (R)-3-Hydroxyhexanoyl-[acyl-carrier protein] + NADP+  (cytosol)
   Genes: g.23654.CDS.2959 or g.23654.CDS.2953 or g.23654.CDS.1160 or g.23654.CDS.326 or g.23654.CDS.2929 or g.23654.CDS.2976 or g.23654.CDS.2553 or g.23654.CDS.1457 or g.23654.CDS.2696 or g.23654.CDS.1963

76. 6-methyl-heptanoyl-ACPmalonyl-[acyl-carrier-protein] C-acyltransferase (decarboxylating)
   6-methyl-heptanoyl-ACP + H+ + Malonyl-[acyl-carrier protein] -> 8-methyl-3-oxo-nonanoyl-ACP + acyl carrier protein + CO2  (cytosol)
   Genes: (g.23654.CDS.2533 or g.23654.CDS.294) and g.23654.CDS.2768

77. 8-methyl-3-oxo-nonanoyl-ACPNADP+ oxidoreductase
   8-methyl-3-oxo-nonanoyl-ACP + H+ + NADPH <-> 8-methyl-3-hydroxy-nonanoyl-ACP + NADP+  (cytosol)
   Genes: g.23654.CDS.2953 or g.23654.CDS.2959 or g.23654.CDS.326 or g.23654.CDS.1160 or g.23654.CDS.1457 or g.23654.CDS.2976 or g.23654.CDS.2929 or g.23654.CDS.2553 or g.23654.CDS.1963 or g.23654.CDS.2696

78. 3-oxoacyl-[acyl-carrier-protein] synthase (n-C8:0), EC 2.3.1.86
   H+ + Hexanoyl-ACP (n-C6:0ACP) + Malonyl-[acyl-carrier protein] -> 3-Oxooctanoyl-[acyl-carrier protein] + acyl carrier protein + CO2  (cytosol)
   Genes: (g.23654.CDS.2768 and (g.23654.CDS.2533 or g.23654.CDS.294)) or g.23654.CDS.3059

79. 3-oxoacyl-[acyl-carrier-protein] reductase (n-C8:0), EC 1.1.1.100, 2.3.1.-, 2.3.1.85
   3-Oxooctanoyl-[acyl-carrier protein] + H+ + NADPH <-> (R)-3-Hydroxyoctanoyl-[acyl-carrier protein] + NADP+  (cytosol)
   Genes: g.23654.CDS.1963 or g.23654.CDS.2696 or g.23654.CDS.1457 or g.23654.CDS.2929 or g.23654.CDS.2976 or g.23654.CDS.2553 or g.23654.CDS.326 or g.23654.CDS.1160 or g.23654.CDS.2953 or g.23654.CDS.2959

80. 8-methyl-nonanoyl-ACPmalonyl-[acyl-carrier-protein] C-acyltransferase (decarboxylating)
   8-methyl-nonanoyl-ACP + H+ + Malonyl-[acyl-carrier protein] -> 10-methyl-3-oxo-undecanoyl-ACP + acyl carrier protein + CO2  (cytosol)
   Genes: g.23654.CDS.2768 and (g.23654.CDS.294 or g.23654.CDS.2533)

81. 10-methyl-3-oxo-undecanoyl-ACPNADP+ oxidoreductase
   10-methyl-3-oxo-undecanoyl-ACP + H+ + NADPH <-> 10-methyl-3-hydroxy-undecanoyl-ACP + NADP+  (cytosol)
   Genes: g.23654.CDS.1963 or g.23654.CDS.2696 or g.23654.CDS.1457 or g.23654.CDS.2553 or g.23654.CDS.2976 or g.23654.CDS.2929 or g.23654.CDS.326 or g.23654.CDS.1160 or g.23654.CDS.2953 or g.23654.CDS.2959

82. beta-ketoacyl-ACP synthase, EC 2.3.1.-, 2.3.1.179, 2.3.1.180
   Acetyl-ACP + H+ + Malonyl-[acyl-carrier protein] -> acyl carrier protein + Acetoacetyl-ACP + CO2  (cytosol)
   Genes: ((g.23654.CDS.294 or g.23654.CDS.2533) and g.23654.CDS.2768) or g.23654.CDS.3059

83. 3-oxoacyl-[acyl-carrier-protein] reductase (n-C4:0), EC 1.1.1.100
   Acetoacetyl-ACP + H+ + NADPH <-> (3R)-3-Hydroxyacyl-[acyl-carrier protein] + NADP+  (cytosol)
   Genes: g.23654.CDS.1160 or g.23654.CDS.326 or g.23654.CDS.2959 or g.23654.CDS.2953 or g.23654.CDS.2696 or g.23654.CDS.1963 or g.23654.CDS.2553 or g.23654.CDS.2976 or g.23654.CDS.2929 or g.23654.CDS.1457

84. 3-hydroxy-palmetoyl-ACP synthesis
   2 H+ + Malonyl-[acyl-carrier protein] + Myristoyl-ACP (n-C14:0ACP) + NADPH -> R-3-hydroxypalmitoyl-[acyl-carrier protein] + acyl carrier protein + CO2 + NADP+  (cytosol)

85. 10mtundec2eACP[c][e]:nad[c]P+ oxidoreductase (A-specific)
   10-methyl-trans-undec-2-enoyl-ACP + H+ + NADPH -> 10-methyl-undecanoyl-ACP + NADP+  (cytosol)
   Genes: g.23654.CDS.756

86. enoyl-[acyl-carrier-protein] reductase (NADPH) (n-C12:0), EC 2.3.1.86
   H+ + NADPH + trans-Dodec-2-enoyl-[acyl-carrier protein] -> Dodecanoyl-ACP (n-C12:0ACP) + NADP+  (cytosol)
   Genes: g.23654.CDS.756

87. 12mttritec2eACP[c][e]:nad[c]P+ oxidoreductase (A-specific)
   12-methyl-trans-tridec-2-enoyl-ACP + H+ + NADPH -> 12-methyl-tridecanoyl-ACP + NADP+  (cytosol)
   Genes: g.23654.CDS.756

88. enoyl-[acyl-carrier-protein] reductase (NADPH) (n-C14:0), EC 2.3.1.86
   H+ + NADPH + trans-Tetradec-2-enoyl-[acyl-carrier protein] -> Myristoyl-ACP (n-C14:0ACP) + NADP+  (cytosol)
   Genes: g.23654.CDS.756

89. 14mtpentdec2eACP[c][e]:nad[c]P+ oxidoreductase (A-specific)
   14-methyl-trans-pentadec-2-enoyl-ACP + H+ + NADPH -> 14-methyl-pentadecanoyl-ACP + NADP+  (cytosol)
   Genes: g.23654.CDS.756

90. enoyl-[acyl-carrier-protein] reductase (NADPH) (n-C16:0), EC 1.3.1.10
   H+ + NADPH + trans-Hexadec-2-enoyl-[acyl-carrier protein] -> NADP+ + Palmitoyl-ACP (n-C16:0ACP)  (cytosol)
   Genes: g.23654.CDS.756

91. enoyl-[acyl-carrier-protein] reductase (NADPH) (n-C18:0), EC 1.3.1.10
   H+ + NADPH + trans-octadec-2-enoyl-[acyl-carrier protein] -> NADP+ + Octadecanoyl-ACP (n-C18:0ACP)  (cytosol)
   Genes: g.23654.CDS.756

92. enoyl-[acyl-carrier-protein] reductase (NADPH) (n-C4:0), EC 2.3.1.86
   But-2-enoyl-[acyl-carrier protein] + H+ + NADPH -> Butyryl-ACP (n-C4:0ACP) + NADP+  (cytosol)
   Genes: g.23654.CDS.756

93. 4mtpent2eACP[c][e]:nad[c]P+ oxidoreductase (A-specific)
   4-methyl-trans-pent-2-enoyl-ACP + H+ + NADPH -> 4-methyl-pentanoyl-ACP + NADP+  (cytosol)
   Genes: g.23654.CDS.756

94. enoyl-[acyl-carrier-protein] reductase (NADPH) (n-C6:0), EC 2.3.1.86
   H+ + NADPH + trans-Hex-2-enoyl-[acyl-carrier protein] -> Hexanoyl-ACP (n-C6:0ACP) + NADP+  (cytosol)
   Genes: g.23654.CDS.756

95. 6mthept2eACP[c][e]:nad[c]P+ oxidoreductase (A-specific)
   6-methyl-trans-hept-2-enoyl-ACP + H+ + NADPH -> 6-methyl-heptanoyl-ACP + NADP+  (cytosol)
   Genes: g.23654.CDS.756

96. enoyl-[acyl-carrier-protein] reductase (NADPH) (n-C8:0), EC 2.3.1.86
   H+ + NADPH + trans-Oct-2-enoyl-[acyl-carrier protein] -> NADP+ + Octanoyl-ACP (n-C8:0ACP)  (cytosol)
   Genes: g.23654.CDS.756

97. 8mtnon2eACP[c][e]:nad[c]P+ oxidoreductase (A-specific)
   8-methyl-trans-non-2-enoyl-ACP + H+ + NADPH -> 8-methyl-nonanoyl-ACP + NADP+  (cytosol)
   Genes: g.23654.CDS.756

98. 3-hydroxyacyl-CoA dehydratase (3-hydroxyisobutyryl-CoA), EC 4.2.1.17
   2-Methylprop-2-enoyl-CoA + H2O -> (S)-3-Hydroxyisobutyryl-CoA  (cytosol)
   Genes: g.23654.CDS.700 or g.23654.CDS.3300

99. 2-Methylprop-2-enoyl-CoA (2-Methylbut-2-enoyl-CoA)
   2-methylcrotonoyl-CoA(4-) + H2O <-> (2S,3S)-3-hydroxy-2-methylbutanoyl-CoA(4-)  (cytosol)
   Genes: g.23654.CDS.3300 or g.23654.CDS.700

100. 3-hydroxyacyl-CoA dehydrogenase (2-Methylacetoacetyl-CoA), EC 1.1.1.178, 1.1.1.35
   (2S,3S)-3-hydroxy-2-methylbutanoyl-CoA(4-) + NAD+ <-> 2-methylacetoacetyl-CoA(4-) + H+ + NADH  (cytosol)
   Genes: (unknown gene and (g.23654.CDS.2491 or g.23654.CDS.700 or g.23654.CDS.3389)) or (g.23654.CDS.3389 or g.23654.CDS.2491 or g.23654.CDS.700)

101. fatty-acid--CoA ligase (tetradecanoate)
   ATP + CoA + tetradecanoate (n-C14:0) <-> AMP + Diphosphate + Tetradecanoyl-CoA (n-C14:0CoA)  (cytosol)
   Genes: g.23654.CDS.1347 or g.23654.CDS.977 or g.23654.CDS.2589

102. fatty-acid--CoA ligase (hexadecanoate), EC 6.2.1.3
   ATP + CoA + Hexadecanoate (n-C16:0) <-> AMP + Palmitoyl-CoA (n-C16:0CoA) + Diphosphate  (cytosol)
   Genes: g.23654.CDS.977 or g.23654.CDS.1347 or g.23654.CDS.2589

103. Fatty-Acid- Coenzyme A Ligase (Hexadecenoate)
   ATP + CoA + Hexadecenoate (n-C16:1) <-> AMP + Hexadecenoyl-CoA (n-C16:1CoA) + Diphosphate  (cytosol)
   Genes: g.23654.CDS.977 or g.23654.CDS.1347 or g.23654.CDS.2589

104. fatty-acid--CoA ligase (octadecanoate), EC 6.2.1.3
   ATP + CoA + octadecanoate (n-C18:0) <-> AMP + Diphosphate + Stearoyl-CoA (n-C18:0CoA)  (cytosol)
   Genes: g.23654.CDS.2589 or g.23654.CDS.1347 or g.23654.CDS.977

105. fatty-acid--CoA ligase (octadecenoate)
   ATP + CoA + octadecenoate (n-C18:1) <-> AMP + Octadecenoyl-CoA (n-C18:1CoA) + Diphosphate  (cytosol)
   Genes: g.23654.CDS.977 or g.23654.CDS.1347 or g.23654.CDS.2589

106. fatty-acid--CoA ligase (ANTEISO15)
   ATP + CoA + Fatty acid (Anteiso-C15:0) <-> fa4coa,Anteiso-C15:0 CoA Anteisopentadecanoyl-CoA + AMP + Diphosphate  (cytosol)
   Genes: g.23654.CDS.1347 or g.23654.CDS.977 or g.23654.CDS.2589

107. fatty-acid--CoA ligase (ANTEISO17)
   ATP + CoA + Fatty acid (Anteiso-C17:0) <-> fa12coa,Anteiso-C17:0 CoA Anteisoheptadecanoyl-CoA + AMP + Diphosphate  (cytosol)
   Genes: g.23654.CDS.2589 or g.23654.CDS.977 or g.23654.CDS.1347

108. fatty-acid--CoA ligase (ISO14)
   ATP + CoA + Fatty acid (Iso-C14:0) <-> AMP + fa1coa,Iso-C14:0 CoA Isotetradecanoyl-CoA + Diphosphate  (cytosol)
   Genes: g.23654.CDS.2589 or g.23654.CDS.1347 or g.23654.CDS.977

109. fatty-acid--CoA ligase (ISO15)
   ATP + CoA + Fatty acid (Iso-C15:0) <-> AMP + fa3coa,Iso-C15:0 CoA Isopentadecanoyl-CoA + Diphosphate  (cytosol)
   Genes: g.23654.CDS.977 or g.23654.CDS.1347 or g.23654.CDS.2589

110. fatty-acid--CoA ligase (ISO16)
   ATP + CoA + Fatty acid (iso-C16:0) <-> AMP + fa6coa,Iso-C16:0 CoA Isohexadecanoyl-CoA + Diphosphate  (cytosol)
   Genes: g.23654.CDS.977 or g.23654.CDS.1347 or g.23654.CDS.2589

111. fatty-acid--CoA ligase (ISO17)
   ATP + CoA + Fatty acid (Iso-C17:0) <-> AMP + fa11coa, Iso-C17:0 CoA Isoheptadecanoyl-CoA + Diphosphate  (cytosol)
   Genes: g.23654.CDS.2589 or g.23654.CDS.977 or g.23654.CDS.1347

112. 3-hydroxyacyl-CoA dehydrogenase (acetoacetyl-CoA), EC 1.1.1.35
   Acetoacetyl-CoA + H+ + NADH <-> (S)-3-hydroxybutanoyl-CoA(4-) + NAD+  (cytosol)
   Genes: ((g.23654.CDS.3389 or g.23654.CDS.700 or g.23654.CDS.2491) and unknown gene) or (g.23654.CDS.2491 or g.23654.CDS.700 or g.23654.CDS.3389)

113. 3-hydroxyacyl-CoA dehydratase (3-hydroxybutanoyl-CoA), EC 4.2.1.150, 4.2.1.17, 4.2.1.55
   (S)-3-hydroxybutanoyl-CoA(4-) <-> crotonoyl-CoA(4-) + H2O  (cytosol)
   Genes: g.23654.CDS.700 or g.23654.CDS.3300

114. 3-hydroxyacyl-CoA dehydrogenase (3-oxohexanoyl-CoA), EC 1.1.1.211, 1.1.1.35
   3-Oxohexanoyl-CoA + H+ + NADH <-> (S)-3-Hydroxyhexanoyl-CoA + NAD+  (cytosol)
   Genes: (unknown gene and (g.23654.CDS.3389 or g.23654.CDS.700 or g.23654.CDS.2491)) or (g.23654.CDS.2491 or g.23654.CDS.700 or g.23654.CDS.3389)

115. 3-hydroxyacyl-CoA dehydratase (3-hydroxyhexanoyl-CoA), EC 4.2.1.17, 4.2.1.74
   (S)-3-Hydroxyhexanoyl-CoA <-> H2O + trans-Hex-2-enoyl-CoA  (cytosol)
   Genes: unknown gene

116. 3-hydroxyacyl-CoA dehydrogenase (3-oxooctanoyl-CoA), EC 1.1.1.211, 1.1.1.35
   3-Oxooctanoyl-CoA + H+ + NADH <-> (S)-3-Hydroxyoctanoyl-CoA + NAD+  (cytosol)
   Genes: (unknown gene and (g.23654.CDS.2491 or g.23654.CDS.700 or g.23654.CDS.3389)) or (g.23654.CDS.3389 or g.23654.CDS.700 or g.23654.CDS.2491)

117. 3-hydroxyacyl-CoA dehydratase (3-hydroxyoctanoyl-CoA), EC 4.2.1.17, 4.2.1.74
   (S)-3-Hydroxyoctanoyl-CoA <-> H2O + trans-Oct-2-enoyl-CoA  (cytosol)
   Genes: g.23654.CDS.700 or g.23654.CDS.3300

118. acyl-CoA dehydrogenase (octanoyl-CoA), reversed
   H+ + NADH + trans-Oct-2-enoyl-CoA -> NAD+ + Octanoyl-CoA (n-C8:0CoA)  (cytosol)
   Genes: g.23654.CDS.2164

119. 3-hydroxyacyl-CoA dehydrogenase (3-oxodecanoyl-CoA), EC 1.1.1.211, 1.1.1.35
   3-Oxodecanoyl-CoA + H+ + NADH <-> (S)-3-Hydroxydecanoyl-CoA + NAD+  (cytosol)
   Genes: ((g.23654.CDS.700 or g.23654.CDS.2491 or g.23654.CDS.3389) and unknown gene) or (g.23654.CDS.700 or g.23654.CDS.2491 or g.23654.CDS.3389)

120. 3-hydroxyacyl-CoA dehydratase (3-hydroxydecanoyl-CoA), EC 4.2.1.17, 4.2.1.74
   (S)-3-Hydroxydecanoyl-CoA <-> trans-Dec-2-enoyl-CoA + H2O  (cytosol)
   Genes: g.23654.CDS.700 or g.23654.CDS.3300

121. acyl-CoA dehydrogenase (decanoyl-CoA), reversed
   trans-Dec-2-enoyl-CoA + H+ + NADH -> Decanoyl-CoA (n-C10:0CoA) + NAD+  (cytosol)
   Genes: g.23654.CDS.2164

122. 3-hydroxyacyl-CoA dehydrogenase (3-oxododecanoyl-CoA), EC 1.1.1.211, 1.1.1.35
   3-Oxododecanoyl-CoA + H+ + NADH <-> (S)-3-Hydroxydodecanoyl-CoA + NAD+  (cytosol)
   Genes: ((g.23654.CDS.2491 or g.23654.CDS.700 or g.23654.CDS.3389) and unknown gene) or (g.23654.CDS.3389 or g.23654.CDS.700 or g.23654.CDS.2491)

123. 3-hydroxyacyl-CoA dehydratase (3-hydroxydodecanoyl-CoA), EC 4.2.1.17, 4.2.1.74
   (S)-3-Hydroxydodecanoyl-CoA <-> trans-Dodec-2-enoyl-CoA + H2O  (cytosol)
   Genes: g.23654.CDS.700 or g.23654.CDS.3300

124. acyl-CoA dehydrogenase (dodecanoyl-CoA), reversed
   trans-Dodec-2-enoyl-CoA + H+ + NADH -> Dodecanoyl-CoA (n-C12:0CoA) + NAD+  (cytosol)
   Genes: g.23654.CDS.2164

125. 3-hydroxyacyl-CoA dehydrogenase (3-oxotetradecanoyl-CoA), EC 1.1.1.211, 1.1.1.35
   3-Oxotetradecanoyl-CoA + H+ + NADH <-> (S)-3-Hydroxytetradecanoyl-CoA + NAD+  (cytosol)
   Genes: (unknown gene and (g.23654.CDS.3389 or g.23654.CDS.700 or g.23654.CDS.2491)) or (g.23654.CDS.3389 or g.23654.CDS.2491 or g.23654.CDS.700)

126. 3-hydroxyacyl-CoA dehydratase (3-hydroxytetradecanoyl-CoA), EC 4.2.1.17, 4.2.1.74
   (S)-3-Hydroxytetradecanoyl-CoA <-> H2O + trans-Tetradec-2-enoyl-CoA  (cytosol)
   Genes: g.23654.CDS.3300 or g.23654.CDS.700

127. acyl-CoA dehydrogenase (tetradecanoyl-CoA), reversed
   H+ + NADH + trans-Tetradec-2-enoyl-CoA -> NAD+ + Tetradecanoyl-CoA (n-C14:0CoA)  (cytosol)
   Genes: g.23654.CDS.2164

128. 3-hydroxyacyl-CoA dehydrogenase (3-oxohexadecanoyl-CoA), EC 1.1.1.211, 1.1.1.35
   3-oxopalmitoyl-CoA(4-) + H+ + NADH <-> (S)-3-Hydroxyhexadecanoyl-CoA + NAD+  (cytosol)
   Genes: ((g.23654.CDS.2491 or g.23654.CDS.700 or g.23654.CDS.3389) and unknown gene) or (g.23654.CDS.3389 or g.23654.CDS.700 or g.23654.CDS.2491)

129. 3-hydroxyacyl-CoA dehydratase (3-hydroxyhexadecanoyl-CoA), EC 4.2.1.17, 4.2.1.74
   (S)-3-Hydroxyhexadecanoyl-CoA <-> H2O + trans-Hexadec-2-enoyl-CoA  (cytosol)
   Genes: g.23654.CDS.3300 or g.23654.CDS.700

130. acyl-CoA dehydrogenase (hexadecanoyl-CoA), irreversible
   H+ + trans-Hexadec-2-enoyl-CoA + NADH -> NAD+ + Palmitoyl-CoA (n-C16:0CoA)  (cytosol)
   Genes: g.23654.CDS.2164

131. 3-hydroxyadipyl-CoA dehydrogenase (NADH), EC 1.1.1.157, 1.1.1.35
   (3S)-3-Hydroxyadipyl-CoA + NAD+ -> H+ + NADH + 3-Oxoadipyl-CoA  (cytosol)
   Genes: ((g.23654.CDS.2491 or g.23654.CDS.700 or g.23654.CDS.3389) and unknown gene) or (g.23654.CDS.2491 or g.23654.CDS.700 or g.23654.CDS.3389)

Genes: g.23654.CDS.2953, g.23654.CDS.2959, g.23654.CDS.326, g.23654.CDS.1160, g.23654.CDS.1457, g.23654.CDS.2929, g.23654.CDS.2976, g.23654.CDS.2553, g.23654.CDS.1963, g.23654.CDS.2696, g.23654.CDS.2768, g.23654.CDS.2533, g.23654.CDS.294, g.23654.CDS.3059, g.23654.CDS.2164, g.23654.CDS.756, g.23654.CDS.700, g.23654.CDS.3300, g.23654.CDS.1347, g.23654.CDS.977, g.23654.CDS.2589, g.23654.CDS.3389, g.23654.CDS.2491

Subsystem: Fatty acid synthesis